# Galactose metabolism - Mycobacterium sp. djl-10
KEGG pathway myj00052
Organism: Mycobacterium sp. djl-10 (Prokaryotes > Bacteria > Actinomycetota > Mycobacterium)
Genes are placed on KEGG's reference pathway by orthology. The organism may not use every step.
Only part of this genome's gene assignments is listed here.
Class: Metabolism > Carbohydrate metabolism

## Galactose degradation, Leloir pathway, galactose => alpha-D-glucose-1P (module M00632, complete in this genome)
(1) D-Galactose <=> alpha-D-Galactose (R10619, EC 5.1.3.3). Catalysed by aldose 1-epimerase: BCA37_28830.
(2) alpha-D-Galactose => alpha-D-Galactose 1-phosphate. Reaction R01092.
(3) alpha-D-Galactose 1-phosphate + UDP-glucose <=> UDP-alpha-D-galactose + D-Glucose 1-phosphate. Reaction R00955.
(4) UDP-alpha-D-galactose <=> UDP-glucose. UDP-glucose <=> UDP-alpha-D-galactose (R00291, EC 5.1.3.2). Catalysed by UDP-glucose 4-epimerase: BCA37_06485.

## Further reactions
* D-Tagatose 6-phosphate <=> D-Tagatose 1,6-bisphosphate. D-Tagatose 6-phosphate + ATP <=> D-Tagatose 1,6-bisphosphate + ADP (R03236, EC 2.7.1.11). Catalysed by ATP-dependent phosphofructokinase / diphosphate-dependent phosphofructokinase: BCA37_11750.
* Sucrose => D-Glucose + D-Fructose. Sucrose + H2O <=> D-Fructose + D-Glucose (R00801, EC 3.2.1.20). Catalysed by alpha-glucosidase: BCA37_23300.

## Modules complete in this genome
* Galactose degradation, Leloir pathway, galactose => alpha-D-glucose-1P (M00632)
* UDP-Galf biosynthesis, UDP-Glc => UDP-Galf (M01004)
